One subsystem of L_lactis_310 (DriesClose/Validation-PaRMMoSaHN), a genome-scale metabolic model of an organism or community that the file does not name: 3 reactions and 2 genes.

reaction | equation | compartment | EC | gene rule | PMID
Formate:tetrahydrofolate ligase (ADP-forming) | ATP + Formate + Tetrahydrofolate => Phosphate + ADP + 10-Formyltetrahydrofolate | cytosol | 6.3.4.3 | MAHDIM_05765 | -
5,10-Methenyltetrahydrofolate 5-hydrolase(decyclizing) | H2O + 5-10-Methenyltetrahydrofolate <=> H+ + 10-Formyltetrahydrofolate | cytosol | 3.5.4.9 | MAHDIM_05015 | -
5,10-methylenetetrahydrofolate:NADP+ oxidoreductase | NADP + 5-10-Methylenetetrahydrofolate <=> NADPH + 5-10-Methenyltetrahydrofolate | cytosol | 1.5.1.5 | MAHDIM_05015 | -

Subsystem: formate assimilation into 5,10-methylenetetrahydrofolate